One subsystem of EMBL GEMs Acetivibrio cellulolyticus CD2, a genome-scale metabolic model of Acetivibrio cellulolyticus CD2: 12 reactions and 13 genes.
The model file names no subsystems; reactions are grouped by the subsystem or pathway that their identifiers have in BiGG, VMH, KEGG or MetaCyc, so a group may be only a fragment of its pathway.

1. Citramalate synthase
   Acetyl-CoA + H2O + Pyruvate => CoA + H+ + Citramalate  (cytosol)
   Genes: WP_026073802.1

2. Citramalate dehydratase
   Citramalate <=> H2O + Citraconate  (cytosol)
   Genes: WP_010248492.1 and WP_010248494.1

3. 3-methylmalate hydratase, EC 4.2.1.35
   H2O + Citraconate <=> D-erythro-3-Methylmalate  (cytosol)
   Genes: WP_010248492.1 and WP_010248494.1

4. 3-methylmalate dehydrogenase, EC 1.1.1
   NAD+ + D-erythro-3-Methylmalate => H+ + NADH + 2-methyl-3-oxosuccinate  (cytosol)
   Genes: WP_010681145.1

5. 2-methyl-3-oxosuccinate decarboxylation, EC 4.1.1.3
   H+ + 2-methyl-3-oxosuccinate => 2-Oxobutanoate + CO2  (cytosol)
   Genes: none (spontaneous)

6. Carboxyspermidine dehydrogenase, EC 1.5.1.43
   L-Aspartate 4-semialdehyde + H+ + NADPH + Putrescine => H2O + NADP+ + Carboxyspermidine  (cytosol)
   Genes: WP_010249763.1

7. Carboxynorspermidine decarboxylase, EC 4.1.1.96
   H+ + Carboxyspermidine => CO2 + Spermidine  (cytosol)
   Genes: WP_010249761.1

8. LL-diaminopimelate aminotransferase, EC 2.6.1.83
   LL-2,6-Diaminoheptanedioate + 2-Oxoglutarate => L-Glutamate + H+ + H2O + 2,3,4,5-Tetrahydrodipicolinate  (cytosol)
   Genes: WP_010247183.1

9. Ornithine transacetylase, EC 2.3.1.35
   N2-Acetyl-L-ornithine + L-Glutamate <=> N-Acetyl-L-glutamate + Ornithine  (cytosol)
   Genes: WP_010251421.1 or WP_010681036.1

10. Phenylacetate-CoA ligase (hydroxyphenylacetate), EC 6.2.1.-
   ATP + CoA + 4-Hydroxyphenylacetate => AMP + Diphosphate + 4 Hydroxyphenylacetyl CoA C29H42N7O18P3S  (cytosol)
   Genes: WP_010243499.1 or WP_010245558.1

11. Phenylacetate-CoA ligase (indoleacetate)
   ATP + CoA + Indole 3 acetate => AMP + Diphosphate + S-2-(indol-3-yl)acetyl-CoA  (cytosol)
   Genes: WP_010243499.1 or WP_010245558.1

12. Pyridoxal-5-phosphate synthase
   Glyceraldehyde 3-phosphate + L-Glutamine + Alpha-D-Ribose 5-phosphate => L-Glutamate + H+ + 3 H2O + Phosphate + Pyridoxal 5'-phosphate  (cytosol)
   Genes: WP_010243096.1 and WP_010243097.1

Subsystem: Amino Acid Metabolism